One subsystem of Model Exported from COBRA Toolbox (emilpaulitz/PCM), a genome-scale metabolic model of Arabidopsis thaliana: 10 reactions and 8 genes.

1. 6-Phosphogluconolactonase, EC 3.1.1.31
   H2O, water + Glucono-delta-lactone-6-phosphate -> H+, proton + 6-Phospho-D-gluconate  (chloroplast)
   Genes: HHK36_027415

2. ATP:D-fructose-6-phosphate 1-phosphotransferase, EC 2.7.1.11
   Adenosine 5-triphosphate + H+, proton + D-Fructose 6-phosphate -> Adenosine 5-diphosphate + Fructose 1,6-bisphosphate  (chloroplast)
   Genes: HHK36_014218 or HHK36_029776

3. D-Ribose 1,5-phosphomutase, EC 5.4.2.2
   alpha-D-Ribose 1-phosphate <-> 2 H+, proton + D-Ribose 5-phosphate  (chloroplast)
   Genes: PGM [At5g51820]

4. 6PG dehydrogenase, EC 1.1.1.44
   Nicotinamide adenine dinucleotide + 6-Phospho-D-gluconate <-> Nicotinamide adenine dinucleotide - reduced + CO2, carbon dioxide + Ribulose 5-phosphate  (chloroplast)
   Genes: lcl_JABCRI010000009.1_prot_KAF8401052.1_943 or lcl_JABCRI010000019.1_prot_KAF8388765.1_110

5. 6PG dehydrogenase, EC 1.1.1.44
   Nicotinamide adenine dinucleotide phosphate + 6-Phospho-D-gluconate <-> Nicotinamide adenine dinucleotide phosphate - reduced + CO2, carbon dioxide + Ribulose 5-phosphate  (chloroplast)
   Genes: lcl_JABCRI010000009.1_prot_KAF8401052.1_943 or lcl_JABCRI010000019.1_prot_KAF8388765.1_110

6. D-glyceraldehyde 3-phosphate:NADP+ oxidoreductase, EC 1.2.1.9, 1.2.1.90
   H2O, water + Nicotinamide adenine dinucleotide phosphate + Glyceraldehyde 3-phosphate -> Nicotinamide adenine dinucleotide phosphate - reduced + 2 H+, proton + 3-Phosphoglycerate  (chloroplast)
   Note: Imported from aragem model, gpr from Uniprot

7. beta-D-glucose:NAD+ 1-oxoreductase, EC 1.1.1.47
   Nicotinamide adenine dinucleotide + beta-D-Glucose -> Nicotinamide adenine dinucleotide - reduced + H+, proton + D-Glucono-1,5-lactone  (chloroplast)
   Genes: GRMZM2G177077_T01.CDS
   Note: Evidence and GPR from Uniprot or BRENDA

8. D-glucono-1,5-lactone lactonohydrolase, EC 3.1.1.17
   H2O, water + D-Glucono-1,5-lactone -> D-Gluconic acid  (chloroplast)
   Note: Evidence and GPR from Uniprot or BRENDA

9. ATP:D-gluconate 6-phosphotransferase, EC 2.7.1.12
   Adenosine 5-triphosphate + D-Gluconic acid -> Adenosine 5-diphosphate + 2 H+, proton + 6-Phospho-D-gluconate  (chloroplast)
   Genes: Potri.019G048200
   Note: Evidence and GPR from Uniprot or BRENDA

10. beta-D-glucose:NADP+ 1-oxoreductase, EC 1.1.1.47
   Nicotinamide adenine dinucleotide phosphate + beta-D-Glucose -> Nicotinamide adenine dinucleotide phosphate - reduced + H+, proton + D-Glucono-1,5-lactone  (chloroplast)
   Genes: GRMZM2G177077_T01.CDS
   Note: Evidence and GPR from Uniprot or BRENDA

Genes: HHK36_014218, HHK36_029776, lcl_JABCRI010000009.1_prot_KAF8401052.1_943, lcl_JABCRI010000019.1_prot_KAF8388765.1_110, HHK36_027415, PGM, GRMZM2G177077_T01.CDS, Potri.019G048200

Subsystem: Pentose phosphate pathway